filtered-Reactions.tbl (DriesClose/Validation-PaRMMoSaHN): mycolate biosynthesis
Organism: an organism or community that the file does not name
20 reactions and 3 genes.

1. Propanoyl-CoA:carbon-dioxide ligase (ADP-forming), EC 6.4.1.3
   ATP + H2CO3 + Propionyl-CoA -> H+ + ADP + Phosphate + D-methylmalonyl-CoA  (cytosol)
   Genes: BPNJPA_07110

2. Octanoyl-[acyl-carrier protein]:malonyl-[acyl-carrier-protein] C-acyltransferase (decarboxylating), EC 2.3.1.179, 2.3.1.41
   H+ + Octanoyl-ACP + Malonyl-acyl-carrierprotein- -> CO2 + 3-oxodecanoyl-acp + ACP  (cytosol)
   Genes: BPNJPA_01105 or BPNJPA_01130

3. Tetradecanoyl-[acyl-carrier protein]:malonyl-[acyl-carrier-protein] C-acyltransferase (decarboxylating), EC 2.3.1.179, 2.3.1.41
   H+ + Malonyl-acyl-carrierprotein- + Myristoyl-ACP -> CO2 + ACP + 3-oxohexadecanoyl-acp  (cytosol)
   Genes: BPNJPA_01105 or BPNJPA_01130

4. dodecanoyl-[acyl-carrier-protein]:malonyl-[acyl-carrier-protein] C-acyltransferase (decarboxylating), EC 2.3.1.179, 2.3.1.41
   H+ + Malonyl-acyl-carrierprotein- + Dodecanoyl-ACP -> CO2 + ACP + 3-oxotetradecanoyl-acp  (cytosol)
   Genes: BPNJPA_01105 or BPNJPA_01130

5. butyryl-[acyl-carrier protein]:malonyl-[acyl-carrier-protein] C-acyltransferase (decarboxylating), EC 2.3.1.179, 2.3.1.41
   H+ + Malonyl-acyl-carrierprotein- + Butyryl-ACP -> CO2 + ACP + 3-Oxohexanoyl-[acp]  (cytosol)
   Genes: BPNJPA_01105 or BPNJPA_01130

6. Decanoyl-[acyl-carrier protein]:malonyl-[acyl-carrier-protein] C-acyltransferase (decarboxylating), EC 2.3.1.179, 2.3.1.41
   H+ + Malonyl-acyl-carrierprotein- + Decanoyl-ACP -> CO2 + ACP + 3-oxododecanoyl-acp  (cytosol)
   Genes: BPNJPA_01105 or BPNJPA_01130

7. hexanoyl-[acyl-carrier protein]:malonyl-[acyl-carrier-protein] C-acyltransferase (decarboxylating), EC 2.3.1.179, 2.3.1.41
   H+ + Malonyl-acyl-carrierprotein- + Hexanoyl-ACP -> CO2 + ACP + 3-oxooctanoyl-acp  (cytosol)
   Genes: BPNJPA_01105 or BPNJPA_01130

8. 3-oxoacyl-[acyl-carrier-protein] synthase (n-C12:1), EC 2.3.1.179, 2.3.1.41
   H+ + Malonyl-acyl-carrierprotein- + cis-dec-3-enoyl-[acyl-carrier protein] -> CO2 + ACP + 3-oxo-cis-dodec-5-enoyl-[acyl-carrier protein]  (cytosol)
   Genes: BPNJPA_01105

9. 3-oxoacyl-[acyl-carrier-protein] synthase (n-C14:1), EC 2.3.1.179, 2.3.1.41
   H+ + Malonyl-acyl-carrierprotein- + cis-dodec-5-enoyl-[acyl-carrier protein] -> CO2 + ACP + 3-oxo-cis-myristol-7-eoyl-[acyl-carrier protein]  (cytosol)
   Genes: BPNJPA_01105

10. 3-oxoacyl-[acyl-carrier-protein] synthase (n-C16:1), EC 2.3.1.179, 2.3.1.41
   H+ + Malonyl-acyl-carrierprotein- + Tetradecenoyl-ACP -> CO2 + ACP + 3-oxo-cis-palm-9-eoyl-[acyl-carrier protein]  (cytosol)
   Genes: BPNJPA_01105

11. 3-oxoacyl-[acyl-carrier-protein] synthase (n-C18:0), EC 2.3.1.179, 2.3.1.41
   H+ + Malonyl-acyl-carrierprotein- + Palmitoyl-ACP -> CO2 + ACP + 3-Oxooctadecanoyl-[acyl-carrier protein]  (cytosol)
   Genes: BPNJPA_01105

12. 3-oxoacyl-[acyl-carrier-protein] synthase (n-C18:1), EC 2.3.1.179, 2.3.1.41
   H+ + Malonyl-acyl-carrierprotein- + Hexadecenoyl-ACP -> CO2 + ACP + 3-oxo-cis-vacc-11-enoyl-[acyl-carrier protein]  (cytosol)
   Genes: BPNJPA_01105

13. b-ketoacyl synthetase (Iso-C14:0), EC 2.3.1.179, 2.3.1.41
   12 H+ + 8 NADPH + 4 Malonyl-acyl-carrierprotein- + Iso-C6:0 ACP -> 4 CO2 + 4 H2O + 8 NADP + 4 ACP + Iso-C14:0 ACP  (cytosol)
   Genes: BPNJPA_01105

14. b-ketoacyl synthetase (Iso-C15:0), EC 2.3.1.179, 2.3.1.41
   12 H+ + 8 NADPH + 4 Malonyl-acyl-carrierprotein- + Iso-C7:0 ACP -> 4 CO2 + 4 H2O + 8 NADP + 4 ACP + iso-C15:0 ACP  (cytosol)
   Genes: BPNJPA_01105

15. b-ketoacyl synthetase (C15:0), EC 2.3.1.179, 2.3.1.41
   15 H+ + 10 NADPH + 5 Malonyl-acyl-carrierprotein- + Fatty Acid (n-C5:0 ACP) -> 5 CO2 + 5 H2O + 10 NADP + 5 ACP + pentadecanoyl-ACP (n-C15:0ACP)  (cytosol)
   Genes: BPNJPA_01105

16. b-ketoacyl synthetase (Iso-C16:0), EC 2.3.1.179, 2.3.1.41
   15 H+ + 10 NADPH + 5 Malonyl-acyl-carrierprotein- + Iso-C6:0 ACP -> 5 CO2 + 5 H2O + 10 NADP + 5 ACP + Iso-C16:0 ACP  (cytosol)
   Genes: BPNJPA_01105

17. b-ketoacyl synthetase (C17:0), EC 2.3.1.179, 2.3.1.41
   18 H+ + 12 NADPH + 6 Malonyl-acyl-carrierprotein- + Fatty Acid (n-C5:0 ACP) -> 6 CO2 + 6 H2O + 12 NADP + 6 ACP + heptadecanoyl-ACP (n-C17:0ACP)  (cytosol)
   Genes: BPNJPA_01105

18. butanoyl-CoA:carbon-dioxide ligase (ADP-forming), EC 6.4.1.3
   4 H+ + ATP + H2CO3 + Butyryl-CoA -> ADP + Phosphate + Ethylmalonyl-CoA  (cytosol)
   Genes: BPNJPA_07110

19. MALONYL-ACPDECARBOX-RXN, EC 2.3.1.179, 2.3.1.41
   H+ + Malonyl-acyl-carrierprotein- -> CO2 + Acetyl-ACP  (cytosol)
   Genes: BPNJPA_01105

20. Acyl-[acyl-carrier-protein]:malonyl-[acyl-carrier-protein] C-acyltransferase (decarboxylating), EC 2.3.1.179, 2.3.1.41
   H+ + Malonyl-acyl-carrierprotein- + Acetyl-ACP -> CO2 + ACP + Acetoacetyl-ACP  (cytosol)
   Genes: BPNJPA_01105 or BPNJPA_01130